Organism: Rattus norvegicus
Category: Metabolite Pathway / Metabolic
Propagated by homology from SMP0021913

## Description
A triglyceride (TG, triacylglycerol, TAG, or triacylglyceride) is an ester derived from glycerol and three fatty acids. Triglycerides are the main constituents of body fat in humans and other animals, as well as vegetable fat. They are also present in the blood to enable the bidirectional transference of adipose fat and blood glucose from the liver, and are a major component of human skin oils. (Wikipedia) De novo biosynthesis of triglycerides is also known as the phosphatidic acid pathway, and it is mainly associated with the liver and adipose tissue. All membrane-localized enzymes are coloured dark green in the image. First, dihydroxyacetone phosphate (or glycerone phosphate) from glycolysis is used by the cytosolic enzyme glycerol-3-phosphate dehydrogenase [NAD(+)] to synthesize sn-glycerol 3-phosphate. Second, the mitochondrial outer membrane enzyme glycerol-3-phosphate acyltransferase esterifies an acyl-group to the sn-1 position of sn-glycerol 3-phosphate to form 1-acyl-sn-glycerol 3-phosphate (lysophosphatidic acid or LPA). The next three steps are localized to the endoplasmic reticulum membrane. The enzyme 1-acyl-sn-glycerol-3-phosphate acyltransferase converts LPA into phosphatidic acid (1,2-diacyl-sn-glycerol 3-phosphate) by esterifying an acyl-group to the sn-2 position of the glycerol backbone. Next, magnesium-dependent phosphatidate phosphatase catalyzes the conversion of phosphatidic acid into diacylglycerol. Last, the enzyme diacylglycerol O-acyltransferase synthesizes triacylglycerol from diacylglycerol and a fatty acyl-CoA.

## Reactions among these elements
1. Dihydroxyacetone phosphate + NADH => Glycerol 3-phosphate + NAD; enzyme: Glycerol-3-phosphate dehydrogenase [NAD(+)], cytoplasmic
2. cis-Vaccenoyl-CoA + Glycerol 3-phosphate => Coenzyme A + LysoPA(18:1(11Z)/0:0); enzyme: Glycerol-3-phosphate acyltransferase (Gpat2), glycerol-3-phosphate acyltransferase
3. LysoPA(18:1(11Z)/0:0) + Nervonoyl-CoA => Coenzyme A + PA(18:1(11Z)/24:1(15Z)); enzyme: 1-Acyl-sn-glycerol-3-phosphate acyltransferase
4. PA(18:1(11Z)/24:1(15Z)) + Water => DG(18:1(11Z)/24:1(15Z)/0:0) + Phosphate; enzyme: Phosphatidate phosphatase
5. DG(18:1(11Z)/24:1(15Z)/0:0) + Adrenoyl-CoA => TG(18:1(11Z)/24:1(15Z)/22:4(7Z,10Z,13Z,16Z)) + Coenzyme A; enzyme: Diacylglycerol O-acyltransferase

## Proteins
Glycerol-3-phosphate dehydrogenase [NAD(+)], cytoplasmic (Gpd1, Q5I0F4)

## Metabolites
Adrenoyl-CoA; cis-Vaccenoyl-CoA; Coenzyme A; DG(18:1(11Z)/24:1(15Z)/0:0); Dihydroxyacetone phosphate; Glycerol 3-phosphate; Hydrogen Ion; LysoPA(18:1(11Z)/0:0); NAD; NADH; Nervonoyl-CoA; PA(18:1(11Z)/24:1(15Z)); Phosphate; TG(18:1(11Z)/24:1(15Z)/22:4(7Z,10Z,13Z,16Z)); Water

## References
PMID 15057822, PMID 22673903

Pathway: De Novo Triacylglycerol Biosynthesis TG(18:1(11Z)/24:1(15Z)/22:4(7Z,10Z,13Z,16Z)) (SMP0171151)